AGORA2 Cutibacterium acnes HL060PA1: Inositol phosphate metabolism
Organism: Cutibacterium acnes HL060PA1
9 reactions and 14 genes.

- myo-inositol + Nicotinamide adenine dinucleotide => 2-Inosose + proton + Nicotinamide adenine dinucleotide - reduced in the cytosol. inositol 2 dehydrogenase (EC 1.1.1.18), encoded by (HMPREF9582_RS05745 or HMPREF9582_RS05715 or WP_002513203.1 or HMPREF9582_RS05730) or WP_002532674.1.
- 2-Inosose => D-2,3-Diketo 4-deoxy-epi-inositol + Water in the cytosol. 2-Inosose dehydratase (EC 4.2.1.44), encoded by HMPREF9582_RS05720.
- D-2,3-Diketo 4-deoxy-epi-inositol + Water => 2-deoxy-5-keto-D-gluconic acid + proton in the cytosol. D-2,3-Diketo 4-deoxy-epi-inositol dehydratase (EC 3.7.1), encoded by HMPREF9582_RS05765.
- 5-Deoxy glucuronic acid <=> 2-deoxy-5-keto-D-gluconic acid in the cytosol. 5-deoxy-glucuronate isomerase (EC 5.3.1.-) (EC 5.3.1.30), encoded by HMPREF9582_RS05770 or WP_002521220.1.
- ATP + 2-deoxy-5-keto-D-gluconic acid => ADP + 6-phosphonato-5-dehydro-2-deoxy-D-gluconate(3-) + proton in the cytosol. 2-Deoxy-5-Keto-D-gluconate kinase (EC 2.7.1.92), encoded by HMPREF9582_RS05780 and (HMPREF9582_RS05770 or WP_002521220.1).
- 6-phosphonato-5-dehydro-2-deoxy-D-gluconate(3-) => Dihydroxyacetone phosphate + 3-oxopropanoate in the cytosol. 2-Deoxy-5-keto-D-gluconate 6-phosphate aldolase (EC 4.1.2.29), encoded by HMPREF9582_RS05775.
- D-2,3-Diketo 4-deoxy-epi-inositol + Water => 5-Deoxy glucuronic acid + proton in the cytosol. D-2,3-Dikety 4-deoxy-epi-inisitol dehydratase (EC 3.7.1.22), encoded by HMPREF9582_RS05765 or HMPREF9582_RS05945.
- Water + myo-inositol hexakisphosphate(12-) <=> myo-inositol 1,3,4,5,6-pentakisphosphate(10-) + hydrogenphosphate in the cytosol. myo-Inositol-hexakisphosphate 6-phosphohydrolase, encoded by HMPREF9582_RS08900.
- ATP + 1-phosphatidyl-1D-myo-inositol 4-phosphate(3-) <=> ADP + proton + phosphatidylinositol 4,5-bisphosphate in the cytosol. ATP:1-phosphatidyl-1D-myo-inositol-4-phosphate 5-phosphotransferase, encoded by WP_002513530.1.

Genes: HMPREF9582_RS05720, HMPREF9582_RS05770, WP_002521220.1, HMPREF9582_RS05780, HMPREF9582_RS05775, HMPREF9582_RS05765, HMPREF9582_RS05945, HMPREF9582_RS05745, HMPREF9582_RS05715, WP_002513203.1, HMPREF9582_RS05730, WP_002532674.1, HMPREF9582_RS08900, WP_002513530.1